One subsystem of Path2Models BMID000000141791, a genome-scale metabolic model of Burkholderia ambifaria (strain ATCC BAA-244 / AMMD): 3 reactions and 7 genes.
The model assigns no subsystems; reactions are grouped by the KEGG pathway of their KEGG reaction, so a group may be only a fragment of its pathway. Arrows are two-way because the pipeline did not curate directions.

reaction | equation | compartment | EC | gene rule | PMID
Protocatechuate:oxygen 3,4-oxidoreductase (decyclizing) | 2 H(+) + 3-carboxy-cis,cis-muconate(3-) <=> 3,4-dihydroxybenzoate + dioxygen | intracellular | 1.13.11.3 | Bamb_3578 or Bamb_3579 or MetaCyc_GH48_3650_MONOMER or MetaCyc_GH48_3649_MONOMER | -
salicylate,NADH:oxygen oxidoreductase (1-hydroxylating, decarboxylating) | 2 H(+) + NADH(2-) + salicylate + dioxygen <=> CO(2) + catechol + H2O + NAD(+) | intracellular | 1.14.13.1 | Bamb_1082 or Bamb_4040 or MetaCyc_GH48_4111_MONOMER | -
1-hydroxy-2-naphthoate,NADH:oxygen oxidoreductase (2-hydroxylating, decarboxylating) | 2 H(+) + NADH(2-) + 1-hydroxy-2-naphthoate + dioxygen <=> CO(2) + H2O + NAD(+) + naphthalene-1,2-diol | intracellular | 1.14.13.1, 1.14.13.135 | Bamb_1082 or Bamb_4040 | -

Subsystem: Polycyclic aromatic hydrocarbon degradation